KBase model GCF_000189415.1, a genome-scale metabolic model of Weeksella virosa DSM 16922: subsystems with one or two reactions
The model file names no subsystems; reactions are grouped by the subsystem or pathway that their identifiers have in BiGG, VMH, KEGG or MetaCyc, so a group may be only a fragment of its pathway.

Benzoate degradation
1. (S)-3-Hydroxybutanoyl-CoA:NADP+ oxidoreductase (rxn01452_c0), EC 1.1.1.157
   NADP + (S)-3-Hydroxybutyryl-CoA <=> NADPH + H+ + Acetoacetyl-CoA  (cytosol)
   Genes: WEEVI_RS09645 and WEEVI_RS06085

superpathway of (Kdo)2-lipid A biosynthesis
1. D-arabinose-5-phosphate aldose-ketose-isomerase (rxn01117_c0), EC 5.3.1.13
   D-Arabinose5-phosphate <=> D-Ribulose5-phosphate  (cytosol)
   Genes: WEEVI_RS03190

(aminomethyl)phosphonate degradation
1. diphosphate phosphohydrolase (rxn00001_c0), EC 3.6.1.1
   H2O + PPi => 2 Phosphate + H+  (cytosol)
   Genes: WEEVI_RS04980

Methionine Metabolism
1. L-Serine hydro-lyase (adding homocysteine) (rxn00953_c0), EC 4.2.1.22
   L-Serine + Homocysteine <=> H2O + Cystathionine  (cytosol)
   Genes: WEEVI_RS08800 and WEEVI_RS02135

Cysteine Metabolism
1. O3-acetyl-L-serine:thiosulfate 2-amino-2-carboxyethyltransferase (reducing, L-cysteine-forming) (rxn05733_c0), EC 2.5.1.47, 2.5.1.49
   H2S2O3 + O-Acetyl-L-serine + trdrd => Acetate + H+ + Sulfite + L-Cysteine + trdox  (cytosol)
   Genes: WEEVI_RS06740

Transport, Vacuolar
1. H2Ot5 (rxn05319_c0)
   H2O [cytosol] => H2O [extracellular space]

Purine and Pyrimidine Biosynthesis
1. dihydroorotic acid (menaquinone-8) (rxn08336_c0), EC 1.3.3.1
   S-Dihydroorotate + Menaquinone 8 => Orotate + Menaquinol 8  (cytosol)
   Genes: WEEVI_RS03270

Transport, Outer Membrane Porin
1. NMN permease (rxn10181_c0)
   Nicotinamide ribonucleotide [extracellular space] <=> Nicotinamide ribonucleotide [cytosol]
   Genes: WEEVI_RS03855
2. Potassium uptake (rxn05206_c0), EC 1.A.1.-.-
   K+ [extracellular space] <=> K+ [cytosol]
   Genes: WEEVI_RS06480

Carbon fixation in photosynthetic organisms
1. Sedoheptulose 1,7-bisphosphate D-glyceraldehyde-3-phosphate-lyase (rxn01334_c0), EC 4.1.2.-, 4.1.2.13
   Sedoheptulose 1,7-bisphosphate <=> Glycerone-phosphate + D-Erythrose4-phosphate  (cytosol)
   Genes: WEEVI_RS03365
2. D-Fructose 6-phosphate:D-glyceraldehyde-3-phosphate glycolaldehyde transferase (rxn00785_c0), EC 2.2.1.1
   D-fructose-6-phosphate + Glyceraldehyde3-phosphate <=> D-Xylulose5-phosphate + D-Erythrose4-phosphate  (cytosol)
   Genes: WEEVI_RS02760 or WEEVI_RS02750

Transport, periplasmatic
1. Uridine permease (rxn05199_c0)
   H+ [extracellular space] + Uridine [extracellular space] <=> H+ [cytosol] + Uridine [cytosol]
   Genes: WEEVI_RS03215

Galactose metabolism
1. ATP:D-tagatose-6-phosphate 1-phosphotransferase (rxn02314_c0), EC 2.7.1.11, 2.7.1.144, 2.7.1.56
   ATP + D-Tagatose 6-phosphate <=> ADP + H+ + D-Tagatose 1,6-biphosphate  (cytosol)
   Genes: WEEVI_RS07880
2. UDPglucose 4-epimerase (rxn00214_c0), EC 5.1.3.2
   UDP-glucose <=> UDP-galactose  (cytosol)
   Genes: WEEVI_RS04960 and WEEVI_RS02610

superoxide radicals degradation
1. Superoxide:superoxide oxidoreductase (rxn00206_c0), EC 1.15.1.1
   2 H+ + 2 O2- => O2 + H2O2  (cytosol)
   Genes: (WEEVI_RS02215 and WEEVI_RS05600) or WEEVI_RS00915

superpathway of chorismate metabolism
1. GTP 7,8-8,9-dihydrolase (rxn00299_c0), EC 3.5.4.16
   H2O + GTP => Formate + H+ + 7,8-Dihydroneopterin 3'-triphosphate  (cytosol)
   Genes: WEEVI_RS06120
2. 1,4-dihydroxy-2-naphthoate octaprenyltransferase (rxn08333_c0), EC 2.5.1.74
   1-4-Dihydroxy-2-naphthoate + Farnesylfarnesylgeraniol => CO2 + PPi + 2-Demethylmenaquinol 8  (cytosol)

TCA cycle VII (acetate-producers)
1. FAD-dependent malate dehydrogenase (rxn08900_c0), EC 1.1.5.4, 1.1.99.16
   L-Malate + Ubiquinone-8 => Oxaloacetate + Ubiquinol-8  (cytosol)
   Genes: WEEVI_RS02845

Lysine degradation
1. 6-Amino-2-oxohexanoate cyclation (rxn02916_c0)
   2-Oxo-6-aminocaproate => H2O + H+ + delta1-Piperideine-2-carboxylate  (cytosol)
2. Butanoyl-CoA:(acceptor) 2,3-oxidoreductase (rxn00868_c0), EC 1.3.1.44, 1.3.8.1
   NADH + H+ + Crotonyl-CoA => NAD + Butyryl-CoA  (cytosol)
   Genes: WEEVI_RS03735 or (WEEVI_RS09200 and WEEVI_RS02030)

Oxidoreduction of electron transfer metabolites
1. NADH dehydrogenase (ubiquinone-8 & 3.5 protons) (rxn10122_c0), EC 1.6.5.3
   NADH [cytosol] + 4.5 H+ [cytosol] + Ubiquinone-8 [cytosol] <=> NAD [cytosol] + 3.5 H+ [extracellular space] + Ubiquinol-8 [cytosol]
   Genes: WEEVI_RS04140 and WEEVI_RS04135 and WEEVI_RS04170 and WEEVI_RS04150 and WEEVI_RS04180 and WEEVI_RS04165 and WEEVI_RS04195 and WEEVI_RS04145 and WEEVI_RS04155 and WEEVI_RS04160 and WEEVI_RS04185 and WEEVI_RS04190 and WEEVI_RS04130 and WEEVI_RS04175

rubber biosynthesis
1. Farnesyl diphosphate:Isopentenyl diphosphate farnesyl cistransferase (rxn03843_c0), EC 2.5.1.-
   Isopentenyldiphosphate + Farnesyldiphosphate => PPi + H+ + trans,trans,cis-Geranylgeranyl diphosphate  (cytosol)
   Genes: WEEVI_RS05710

Tryptophan metabolism
1. L-tryptophan indole-lyase (deaminating; pyruvate-forming) (rxn00473_c0), EC 4.1.99.1
   H2O + L-Tryptophan => NH3 + Pyruvate + indol  (cytosol)
   Genes: WEEVI_RS05640

Lipids
1. acyl-CoA dehydrogenase (hexadecanoyl-CoA) (rxn05732_c0)
   NADH + H+ + (2E)-Hexadecenoyl-CoA => NAD + Palmitoyl-CoA  (cytosol)
   Genes: WEEVI_RS03735

ATP biosynthesis
1. F(1)-ATPase (rxn10042_c0), EC 3.6.3.14, 7.1.2.2
   ADP [cytosol] + Phosphate [cytosol] + 4 H+ [extracellular space] <=> H2O [cytosol] + ATP [cytosol] + 3 H+ [cytosol]
   Genes: WEEVI_RS06185 and WEEVI_RS06165 and WEEVI_RS06190 and WEEVI_RS06195 and WEEVI_RS04515 and WEEVI_RS04520

D-Alanine metabolism
1. alanine racemase (rxn00283_c0), EC 5.1.1.1
   L-Alanine <=> D-Alanine  (cytosol)
   Genes: WEEVI_RS05155
2. D-AlanineD-Alanine ligase (ADP-forming) (rxn00851_c0), EC 6.3.2.4
   ATP + 2 D-Alanine => ADP + Phosphate + H+ + Ala-Ala  (cytosol)

Butanoate metabolism
1. Acetoacetate:CoA ligase (AMP-forming) (rxn00988_c0), EC 6.2.1.16
   ATP + CoA + Acetoacetate => PPi + AMP + H+ + Acetoacetyl-CoA  (cytosol)
   Genes: WEEVI_RS09365

aerobic respiration I (cytochrome c)
1. dihydronicotinamide adenine dinucleotide-coenzyme Q reductase (rxn08975_c0), EC 1.6.5.2, 1.6.5.3, 1.6.5.9
   NADH + H+ + Ubiquinone-8 => NAD + Ubiquinol-8  (cytosol)
   Genes: WEEVI_RS10695
2. fumarate reductase complex (i.e. FRD, involved in anaerobic respiration, repressed in aerobic respiration) (rxn09272_c0), EC 1.3.5.1, 1.3.99.1
   Succinate + Ubiquinone-8 <=> Fumarate + Ubiquinol-8  (cytosol)
   Genes: WEEVI_RS02390 or (WEEVI_RS02390 and WEEVI_RS02385)

Synthesis and degradation of ketone bodies
1. (S)-3-hydroxy-3-methylglutaryl-CoA acetoacetate-lyase (acetyl-CoA-forming) (rxn00991_c0), EC 4.1.3.4
   HMG-CoA <=> Acetyl-CoA + Acetoacetate  (cytosol)
   Genes: WEEVI_RS01925
2. succinyl-CoA:acetoacetate CoA-transferase (rxn00290_c0), EC 2.8.3.5
   Succinyl-CoA + Acetoacetate <=> Succinate + Acetoacetyl-CoA  (cytosol)
   Genes: WEEVI_RS00860 or WEEVI_RS00855

enterobacterial common antigen biosynthesis
1. UDP-N-acetyl-D-glucosamine:undecaprenyl-phosphate N-acetyl-D-glucosamine phosphotransferase (rxn08040_c0), EC 2.7.8.33
   UDP-N-acetylglucosamine + Undecaprenylphosphate <=> UMP + Undecaprenyl diphospho N-acetyl-glucosamine  (cytosol)
   Genes: WEEVI_RS03010

pyruvate fermentation to hexanol (engineered)
1. trans-2-hexenoyl-CoA  reductase (NAD+) (rxn10010_c0), EC 1.3.1.44
   NADH + H+ + (2E)-Hexenoyl-CoA => NAD + Hexanoyl-CoA  (cytosol)
   Genes: WEEVI_RS03735

long-chain fatty acid activation
1. acyl-coenzyme A ligase (rxn09449_c0), EC 6.2.1.3
   ATP + CoA + ocdca => PPi + AMP + H+ + strcoa  (cytosol)
   Genes: WEEVI_RS09365
2. acyl-coenzyme A ligase (rxn05736_c0), EC 6.2.1.3
   ATP + CoA + Myristic acid => PPi + AMP + H+ + Myristoyl-CoA  (cytosol)
   Genes: WEEVI_RS09365

Valine, leucine, and isoleucine metabolism
1. 3-Hydroxy-2-methylpropanoate:NAD+ oxidoreductase (rxn01480_c0), EC 1.1.1.31
   NAD + 3-Hydroxyisobutyrate <=> NADH + H+ + 3-Oxo-2-methylpropanoate  (cytosol)
   Genes: WEEVI_RS09645 and WEEVI_RS02040
2. acyl-CoA dehydrogenase (isovaleryl-CoA) (rxn13659_c0), EC 1.3.99.10
   NADH + H+ + Dimethylacryloyl-CoA => NAD + Isovaleryl-CoA  (cytosol)

Carbon fixation pathways in prokaryotes
1. Succinate:(acceptor) oxidoreductase (rxn00288_c0), EC 1.3.99.1
   Fumarate + FADH2 => FAD + Succinate + H+  (cytosol)
   Genes: WEEVI_RS02390 and WEEVI_RS02385

Pentose and glucuronate interconversions
1. L-Arabitol:NADP+ 1-oxidoreductase (rxn01291_c0), EC 1.1.1.21
   NADP + L-Lyxitol <=> NADPH + H+ + L-Arabinose  (cytosol)
   Genes: WEEVI_RS01810
2. UTP:alpha-D-glucose-1-phosphate uridylyltransferase (rxn00213_c0), EC 2.7.7.9
   UTP + Glucose-1-phosphate => PPi + UDP-glucose  (cytosol)

superpathway of cytosolic glycolysis (plants), pyruvate dehydrogenase and TCA cycle
1. 2-Oxoglutarate dehydrogenase complex (rxn08094_c0), EC 1.2.1.M9, 1.2.4.2, 1.8.1.4
   NAD + CoA + 2-Oxoglutarate <=> NADH + CO2 + Succinyl-CoA  (cytosol)
   Genes: WEEVI_RS02445 or WEEVI_RS08535 or WEEVI_RS02440

Channel-type facilitator
1. potassium transport out via proton antiport (rxn05596_c0), EC 2.A.37.-.-
   H+ [extracellular space] + K+ [cytosol] <=> H+ [cytosol] + K+ [extracellular space]
   Genes: WEEVI_RS00815 or WEEVI_RS00055 or (WEEVI_RS00050 and WEEVI_RS00820)

Nucleotide Metabolism
1. adenylate kinase (Inorganic triphosphate) (rxn10052_c0)
   AMP + Triphosphate <=> ADP + PPi  (cytosol)
   Genes: WEEVI_RS07010

Aminobenzoate degradation
1. 4-Nitrophenyl phosphate phosphohydrolase (rxn02166_c0), EC 3.1.3.1, 3.1.3.2, 3.1.3.41
   H2O + 4-Nitrophenyl phosphate => Phosphate + PNP  (cytosol)
   Genes: WEEVI_RS10580

superpathway of histidine, purine, and pyrimidine biosynthesis
1. (S)-dihydroorotate:quinone oxidoreductase (rxn08335_c0), EC 1.3.3.1, 1.3.5.2
   S-Dihydroorotate + Ubiquinone-8 => Orotate + Ubiquinol-8  (cytosol)
   Genes: WEEVI_RS03270

sedoheptulose bisphosphate bypass
1. ATP:Sedoheptulose 7-phosphate 1-phosphotransferase (rxn01343_c0), EC 2.7.1.11
   ATP + Sedoheptulose7-phosphate <=> ADP + H+ + Sedoheptulose 1,7-bisphosphate  (cytosol)
   Genes: WEEVI_RS07880

Fatty acid activation
1. fatty-acid--CoA ligase (octadecenoate) (rxn09448_c0)
   ATP + CoA + octadecenoate => PPi + AMP + Octadecenoyl-CoA  (cytosol)
   Genes: WEEVI_RS09365

Glycerolipid metabolism
1. D-Glyceraldehyde:NAD+ oxidoreductase (rxn01286_c0), EC 1.2.1.3
   H2O + NAD + D-Glyceraldehyde => NADH + 2 H+ + Glycerate  (cytosol)
   Genes: WEEVI_RS04405

Threonine and Lysine Metabolism
1. diaminopimelate dehydrogenase (rxn10484_c0)
   NADPH + NH3 + 2 H+ + tetrahydrodipicolinate => NADP + meso-2,6-Diaminopimelate  (cytosol)

Toluene degradation
1. 4-Hydroxybenzaldehyde:NADP+ oxidoreductase (rxn00958_c0), EC 1.2.1.7
   H2O + NADP + p-Hydroxybenzaldehyde => NADPH + 2 H+ + 4-Hydroxybenzoate  (cytosol)

Alternate Carbon Metabolism
1. UDP-N-acetyl-D-glucosamine pyrophosphohydrolase (periplasm) (rxn09341_c0), EC 3.6.1.45
   2 H+ + UMP + N-Acetyl-D-glucosamine1-phosphate => H2O + UDP-N-acetylglucosamine  (cytosol)

Teichoic acid biosynthesis
1. trans-hexaprenyltranstransferase (rxn03891_c0), EC 2.5.1.-, 2.5.1.30
   Isopentenyldiphosphate + all-trans-Hexaprenyl diphosphate => PPi + H+ + all-trans-Heptaprenyl diphosphate  (cytosol)

Cyanoamino acid metabolism
1. Formamide amidohydrolase (rxn00374_c0), EC 3.5.1.49
   NH3 + Formate => H2O + Formamide  (cytosol)

L-lysine biosynthesis I
1. L-Aspartate-4-semialdehyde hydro-lyase (adding pyruvate and cyclizing) (rxn01644_c0), EC 4.2.1.52
   Pyruvate + L-Aspartate4-semialdehyde => 2 H2O + H+ + Dihydrodipicolinate  (cytosol)

Lipid A-core biosynthesis (E. coli K-12)
1. heptosyltransferase I (LPS core synthesis) (rxn08710_c0), EC 2.4.-.-
   3 H+ + kdo2-lipid a + ADP-L-glycero-D-manno-heptose => ADP + heptosyl-kdo2-lipidA  (cytosol)
2. heptosyltransferase II (LPS core synthesis) (rxn08711_c0), EC 2.-.-.-
   ADP-L-glycero-D-manno-heptose + heptosyl-kdo2-lipidA => ADP + heptosyl-heptosyl-kdo2-lipidA  (cytosol)

Fatty acid synthesis
1. Fatty acid biosynthesis (n-C18:0) (rxn10954_c0)
   16 NADPH + 15 H+ + Acetoacetyl-ACP + 7 Malonyl-acyl-carrierprotein- => 8 H2O + 16 NADP + 7 CO2 + 7 ACP + Octadecanoyl-ACP  (cytosol)